Folate biosynthesis in an organism or community that the file does not name
Subsystem of SRR9206338.asm1 (Gibbons-Lab/2021_microbiome_course_data), a genome-scale metabolic model of an organism or community that the file does not name. It holds 6 reactions and 3 genes.
The model file names no subsystems; reactions are grouped by the subsystem or pathway that their identifiers have in BiGG, VMH, KEGG or MetaCyc, so a group may be only a fragment of its pathway.

- Folate + H+ + NADH -> 7,8-Dihydrofolate + NAD+ in the cytosol. Dihydrofolate:NAD+ oxidoreductase (EC 1.5.1.3), encoded by k141_21_5 or k141_21_6.
- Dihydroneopterin -> 2 Amino 4 hydroxy 6 hydroxymethyl 7 8 dihydropteridine + Glycolaldehyde in the cytosol. Dihydroneopterin aldolase, no gene assigned.
- 2 Amino 4 hydroxy 6 hydroxymethyl 7 8 dihydropteridine + 4-Aminobenzoate -> Dihydropteroate + H2O in the cytosol. Dihydropteroate synthase, encoded by k141_60_88.
- Chorismate + Ammonium -> 4-amino-4-deoxychorismate + H2O in the cytosol. PABB (EC 2.6.1.85), no gene assigned.
- Folate + 2 H+ + 2 NADH -> 2 NAD+ + 5,6,7,8-Tetrahydrofolate in the cytosol. 5,6,7,8-Tetrahydrofolate:NAD+ oxidoreductase (EC 1.5.1.3), encoded by k141_21_5 or k141_21_6.
- Folate + 2 H+ + 2 NADPH -> 2 NADP+ + 5,6,7,8-Tetrahydrofolate in the cytosol. 5,6,7,8-Tetrahydrofolate:NADP+ oxidoreductase (EC 1.5.1.3), encoded by k141_21_5 or k141_21_6.